Folate biosynthesis in Lactiplantibacillus plantarum
Subsystem of Lactobacillus plantarum strain FlyG2.1.8 (Tjmoutinho/Lactobacillus), a genome-scale metabolic model of Lactiplantibacillus plantarum. It holds 10 reactions and 10 genes.
The model file names no subsystems; reactions are grouped by the subsystem or pathway that their identifiers have in BiGG, VMH, KEGG or MetaCyc, so a group may be only a fragment of its pathway.

1. 2-amino-4-hydroxy-6-(D-erythro-1,2,3-trihydroxypropyl)-7,8-dihydropteridine glycolaldehyde-lyase, EC 4.1.2.25
   Dihydroneopterin <-> Glycolaldehyde + 6-hydroxymethyl dihydropterin  (cytosol)
   Genes: 1590_._603_._peg_._3346

2. ATP:2-amino-4-hydroxy-6-hydroxymethyl-7,8-dihydropteridine 6'-pyrophosphotransferase, EC 2.7.6.3
   ATP + 6-hydroxymethyl dihydropterin <-> AMP + H+ + 2-Amino-4-hydroxy-6-hydroxymethyl-7-8-dihydropteridinediphosphate  (cytosol)
   Genes: 1590_._603_._peg_._3345

3. 2-amino-4-hydroxy-6-hydroxymethyl-7,8-dihydropteridine-diphosphate:4-aminobenzoate 2-amino-4-hydroxydihydropteridine-6-methenyltransferase, EC 2.5.1.15
   ABEE + 2-Amino-4-hydroxy-6-hydroxymethyl-7-8-dihydropteridinediphosphate -> PPi + H+ + Dihydropteroate  (cytosol)
   Genes: 1590_._603_._peg_._3341 or 1590_._603_._peg_._39

4. 2-amino-4-hydroxy-6-hydroxymethyl-7,8-dihydropteridine:4-aminobenzoate 2-amino-4-hydroxydihydropteridine-6-methenyltransferase, EC 2.5.1.15
   ABEE + 6-hydroxymethyl dihydropterin <-> H2O + Dihydropteroate  (cytosol)
   Genes: 1590_._603_._peg_._3341 or 1590_._603_._peg_._39

5. 7,8-dihydropteroate:L-glutamate ligase (ADP-forming), EC 6.3.2.12, 6.3.2.17
   ATP + L-Glutamate + Dihydropteroate -> ADP + Phosphate + H+ + Dihydrofolate  (cytosol)
   Genes: (1590_._603_._peg_._2760 or 1590_._603_._peg_._2761 or 1590_._603_._peg_._3343) and (1590_._603_._peg_._2760 or 1590_._603_._peg_._2761 or 1590_._603_._peg_._3343)

6. GTP 8,9-hydrolase, EC 3.5.4.16
   H2O + GTP -> Formamidopyrimidine nucleoside triphosphate  (cytosol)
   Genes: 1590_._603_._peg_._3344 or (1590_._603_._peg_._1850 or 1590_._603_._peg_._1851)

7. formamidopyrimidine nucleoside triphosphate amidohydrolase, EC 3.5.4.16
   H2O + Formamidopyrimidine nucleoside triphosphate <-> Formate + H+ + 2,5-Diaminopyrimidine nucleoside triphosphate  (cytosol)
   Genes: 1590_._603_._peg_._3344 or (1590_._603_._peg_._1850 or 1590_._603_._peg_._1851)

8. 2,5-Diaminopyrimidine nucleoside triphosphate mutase, EC 3.5.4.16
   2,5-Diaminopyrimidine nucleoside triphosphate <-> 2,5-Diamino-6-(5'-triphosphoryl-3',4'-trihydroxy-2'-oxopentyl)- amino-4-oxopyrimidine  (cytosol)
   Genes: 1590_._603_._peg_._3344 or (1590_._603_._peg_._1850 or 1590_._603_._peg_._1851)

9. 2-Amino-4-hydroxy-6-(erythro-1,2,3-trihydroxypropyl) dihydropteridine triphosphate hydrolase, EC 3.5.4.16
   2,5-Diamino-6-(5'-triphosphoryl-3',4'-trihydroxy-2'-oxopentyl)- amino-4-oxopyrimidine -> H2O + 7,8-Dihydroneopterin 3'-triphosphate  (cytosol)
   Genes: 1590_._603_._peg_._3344 or (1590_._603_._peg_._1850 or 1590_._603_._peg_._1851)

10. Tetrahydrofolate:L-glutamate gamma-ligase (ADP-forming), EC 6.3.2.17
   ATP + L-Glutamate + Tetrahydrofolate -> ADP + Phosphate + H+ + THF-L-glutamate  (cytosol)
   Genes: (1590_._603_._peg_._2760 or 1590_._603_._peg_._2761 or 1590_._603_._peg_._3343) and (1590_._603_._peg_._2760 or 1590_._603_._peg_._2761 or 1590_._603_._peg_._3343)

Genes: 1590_._603_._peg_._3341, 1590_._603_._peg_._39, 1590_._603_._peg_._3346, 1590_._603_._peg_._3344, 1590_._603_._peg_._1850, 1590_._603_._peg_._1851, 1590_._603_._peg_._3345, 1590_._603_._peg_._2760, 1590_._603_._peg_._2761, 1590_._603_._peg_._3343